Cardiolipin Biosynthesis CL(18:1(9Z)/22:6(4Z,7Z,10Z,13Z,16Z,19Z)/22:5(4Z,7Z,10Z,13Z,16Z)/16:1(9Z)) (SMP0655486)

Organism: Rattus norvegicus
Category: Metabolite Pathway / Metabolic

Description
Cardiolipin (CL) is an important component of the inner mitochondrial membrane where it constitutes about 20% of the total lipid composition. It is essential for the optimal function of numerous enzymes that are involved in mitochondrial energy metabolism (Wikipedia). Cardiolipin biosynthesis occurs mainly in the mitochondria, but there also exists an alternative synthesis route for CDP-diacylglycerol that takes place in the endoplasmic reticulum. This second route may supplement this pathway. All membrane-localized enzymes are coloured dark green in the image. First, dihydroxyacetone phosphate (or glycerone phosphate) from glycolysis is used by the cytosolic enzyme glycerol-3-phosphate dehydrogenase [NAD(+)] to synthesize sn-glycerol 3-phosphate. Second, the mitochondrial outer membrane enzyme glycerol-3-phosphate acyltransferase esterifies an acyl-group to the sn-1 position of sn-glycerol 3-phosphate to form 1-acyl-sn-glycerol 3-phosphate (lysophosphatidic acid or LPA). Third, the enzyme 1-acyl-sn-glycerol-3-phosphate acyltransferase converts LPA into phosphatidic acid (PA or 1,2-diacyl-sn-glycerol 3-phosphate) by esterifying an acyl-group to the sn-2 position of the glycerol backbone. PA is then transferred to the inner mitochondrial membrane to continue cardiolipin synthesis. Fourth, magnesium-dependent phosphatidate cytidylyltransferase catalyzes the conversion of PA into CDP-diacylglycerol. Fifth, CDP-diacylglycerol--glycerol-3-phosphate 3-phosphatidyltransferase synthesizes phosphatidylglycerophosphate (PGP). Sixth, phosphatidylglycerophosphatase and protein-tyrosine phosphatase dephosphorylates PGP to form phosphatidylglycerol (PG). Last, cardiolipin synthase catalyzes the synthesis of cardiolipin by transferring a phosphatidyl group from a second CDP-diacylglycerol to PG. It requires a divalent metal cation cofactor.

References
PMID 15057822, PMID 22673903, PMID 15489334, PMID 15632090